Glycerophospholipid metabolism in Enterococcus faecium ERV1
Subsystem of AGORA2 Enterococcus faecium ERV1, a genome-scale metabolic model of Enterococcus faecium ERV1, version 2.01. It holds 136 reactions and 64 genes.

1. 14-methyl-hexa-decanoyl-ACP[acyl-carrier-protein] transferase, EC 2.3.1.180
   14-methyl-hexa-decanoyl-ACP + CoA <=> acyl carrier protein + fa12coa,Anteiso-C17:0 CoA Anteisoheptadecanoyl-CoA  (cytosol)
   Genes: HMPREF1361_RS05575 or fabD [WP_002296950.1] or HMPREF1361_RS13270

2. 2-methylbutanoyl-CoA[acyl-carrier-protein] transferase, EC 2.3.1.180
   2-methylbutanoyl-CoA(4-) + acyl carrier protein <=> 2-methylbutanoyl-ACP,2-methylbutyryl-ACP + CoA  (cytosol)
   Genes: HMPREF1361_RS13270 or fabD [WP_002296950.1] or HMPREF1361_RS05575

3. 12-methyl-tetra-decanoyl-ACP[acyl-carrier-protein] transferase, EC 2.3.1.180
   12-methyl-tetra-decanoyl-ACP + CoA <=> acyl carrier protein + fa4coa,Anteiso-C15:0 CoA Anteisopentadecanoyl-CoA  (cytosol)
   Genes: HMPREF1361_RS13270 or fabD [WP_002296950.1] or HMPREF1361_RS05575

4. 2-methylpropionyl-CoA[acyl-carrier-protein] transferase, EC 2.3.1.180
   acyl carrier protein + isobutyryl-CoA(4-) <=> 2-methylpropionyl-ACP,isobutyryl-ACP + CoA  (cytosol)
   Genes: HMPREF1361_RS13270 or fabD [WP_002296950.1] or HMPREF1361_RS05575

5. 14-methyl-pentadecanoyl-ACP[acyl-carrier-protein] transferase, EC 2.3.1.180
   14-methyl-pentadecanoyl-ACP + CoA <=> acyl carrier protein + fa6coa,Iso-C16:0 CoA Isohexadecanoyl-CoA  (cytosol)
   Genes: HMPREF1361_RS05575 or fabD [WP_002296950.1] or HMPREF1361_RS13270

6. 15-methyl-hexa-decanoyl-ACP[acyl-carrier-protein] transferase, EC 2.3.1.180
   15-methyl-hexa-decanoyl-ACP + CoA <=> acyl carrier protein + fa11coa, Iso-C17:0 CoA Isoheptadecanoyl-CoA  (cytosol)
   Genes: HMPREF1361_RS05575 or HMPREF1361_RS13270 or fabD [WP_002296950.1]

7. 13-methyl-tetra-decanoyl-ACP[acyl-carrier-protein] transferase, EC 2.3.1.180
   13-methyl-tetra-decanoyl-ACP + CoA <=> acyl carrier protein + fa3coa,Iso-C15:0 CoA Isopentadecanoyl-CoA  (cytosol)
   Genes: HMPREF1361_RS05575 or HMPREF1361_RS13270 or fabD [WP_002296950.1]

8. 12-methyl-tridecanoyl-ACP[acyl-carrier-protein] transferase, EC 2.3.1.180
   12-methyl-tridecanoyl-ACP + CoA <=> acyl carrier protein + fa1coa,Iso-C14:0 CoA Isotetradecanoyl-CoA  (cytosol)
   Genes: fabD [WP_002296950.1] or HMPREF1361_RS13270 or HMPREF1361_RS05575

9. 3-methylbutanoyl-CoA[acyl-carrier-protein] transferase, EC 2.3.1.180
   acyl carrier protein + Isovaleryl-CoA <=> 3-methylbutanoyl-ACP,isovaleryl-ACP + CoA  (cytosol)
   Genes: fabD [WP_002296950.1] or HMPREF1361_RS13270 or HMPREF1361_RS05575

10. hexadecanoyl-ACP[acyl-carrier-protein] transferase, EC 2.3.1.180
   CoA + Palmitoyl-ACP (n-C16:0ACP) <=> acyl carrier protein + Palmitoyl-CoA (n-C16:0CoA)  (cytosol)
   Genes: HMPREF1361_RS13270 or fabD [WP_002296950.1] or HMPREF1361_RS05575

11. stearyl-ACP[acyl-carrier-protein] transferase, EC 2.3.1.180
   CoA + Octadecanoyl-ACP (n-C18:0ACP) <=> acyl carrier protein + Stearoyl-CoA (n-C18:0CoA)  (cytosol)
   Genes: HMPREF1361_RS05575 or HMPREF1361_RS13270 or fabD [WP_002296950.1]

12. tetradecanoyl-ACP[acyl-carrier-protein] transferase, EC 2.3.1.180
   CoA + Myristoyl-ACP (n-C14:0ACP) <=> acyl carrier protein + Tetradecanoyl-CoA (n-C14:0CoA)  (cytosol)
   Genes: HMPREF1361_RS05575 or HMPREF1361_RS13270 or fabD [WP_002296950.1]

13. myristoyl-1-acylglycerol-3-phosphate O-acyltransferase, EC 2.3.1.51
   1-tetradecanoyl-sn-glycerol 3-phosphate + Tetradecanoyl-CoA (n-C14:0CoA) => CoA + 1,2-ditetradecanoyl-sn-glycerol 3-phosphate  (cytosol)
   Genes: E6A31_RS11725 [WP_002288956.1] or HMPREF1361_RS04300

14. CDP-diacylglycerol synthetase (n-C14:0), EC 2.7.7.41
   CTP + H+ + 1,2-ditetradecanoyl-sn-glycerol 3-phosphate => CDP-1,2-ditetradecanoylglycerol + Diphosphate  (cytosol)
   Genes: HMPREF1361_RS05765 or WP_002296531.1

15. Phosphatidylglycerol synthase (n-C14:0), EC 2.7.8.5
   CDP-1,2-ditetradecanoylglycerol + Glycerol 3-phosphate => CMP + H+ + Phosphatidylglycerophosphate (ditetradecanoyl, n-C14:0)  (cytosol)
   Genes: HMPREF1361_RS08580 or HMPREF1361_RS08285 or pgsA [WP_002296025.1]

16. phosphatidylglycerol phosphate phosphatase (n-C14:0), EC 3.1.3.27
   H2O + Phosphatidylglycerophosphate (ditetradecanoyl, n-C14:0) => Phosphatidylglycerol (ditetradecanoyl, n-C14:0) + phosphate  (cytosol)
   Genes: E6A31_RS10080 [WP_002287163.1]

17. myristoyl-cardiolipin synthase, EC 2.7.8.-
   2 Phosphatidylglycerol (ditetradecanoyl, n-C14:0) <=> cardiolipin (tetratetradecanoyl, n-C14:0) + Glycerol  (cytosol)
   Genes: HMPREF1361_RS12430 or HMPREF1361_RS03530

18. palmitoyl-cardiolipin synthase, EC 2.7.8.-
   2 Phosphatidylglycerol (dihexadecanoyl, n-C16:0) <=> cardiolipin (tetrahexadecanoyl, n-C16:0) + Glycerol  (cytosol)
   Genes: HMPREF1361_RS12430 or HMPREF1361_RS03530

19. stearoyl-cardiolipin synthase, EC 2.7.8.-
   2 Phosphatidylglycerol (dioctadecanoyl, n-C18:0) <=> cardiolipin (tetraoctadecanoyl, n-C18:0) + Glycerol  (cytosol)
   Genes: HMPREF1361_RS12430 or HMPREF1361_RS03530

20. anteisopentadecanoyl-cardiolipin synthase, EC 2.7.8.-
   2 Phosphatidylglycerol (12-methyl-tetradecanoyl, anteiso-C15) <=> cardiolipin (12-methyl-tetradecanoyl, anteiso-C15) + Glycerol  (cytosol)
   Genes: HMPREF1361_RS03530 or HMPREF1361_RS12430

21. anteisoheptadecanoyl-cardiolipin synthase, EC 2.7.8.-
   2 Phosphatidylglycerol (14-methyl-hexadecanoyl, anteiso-C17) <=> cardiolipin (14-methyl-hexadecanoyl, anteiso-C17) + Glycerol  (cytosol)
   Genes: HMPREF1361_RS12430 or HMPREF1361_RS03530

22. isotetradecanoyl-cardiolipin synthase, EC 2.7.8.-
   2 Phosphatidylglycerol (12-methyltridecanoyl, iso-C14) <=> cardiolipin (12-methyl-tridecanoyl, iso-C14) + Glycerol  (cytosol)
   Genes: HMPREF1361_RS03530 or HMPREF1361_RS12430

23. isopentadecanoyl-cardiolipin synthase, EC 2.7.8.-
   2 Phosphatidylglycerol (13-methyltetradecanoyl, iso-C15) <=> cardiolipin (13-methyl-tetradecanoyl, iso-C15) + Glycerol  (cytosol)
   Genes: HMPREF1361_RS12430 or HMPREF1361_RS03530

24. isohexadecanoyl-cardiolipin synthase, EC 2.7.8.-
   2 Phosphatidylglycerol (14-methylpentadecanoyl, iso-C16) <=> cardiolipin (14-methyl-pentadecanoyl, iso-C16) + Glycerol  (cytosol)
   Genes: HMPREF1361_RS03530 or HMPREF1361_RS12430

25. isoheptadecanoyl-cardiolipin synthase, EC 2.7.8.-
   2 Phosphatidylglycerol (15-methyl-hexadecanoyl, iso-C17) <=> cardiolipin (15-methyl-hexadecanoyl, iso-C17) + Glycerol  (cytosol)
   Genes: HMPREF1361_RS12430 or HMPREF1361_RS03530

26. Glycerol dehydrogenase, EC 1.1.1.6
   Glycerol + NAD+ => glycerone + H+ + NADH  (cytosol)
   Genes: (E6A31_RS10395 [WP_002303623.1] or HMPREF1361_RS10275 or HMPREF1361_RS09880 or HMPREF1361_RS09885) or (E6A31_RS10395 [WP_002303623.1] or HMPREF1361_RS09880 or HMPREF1361_RS10275 or HMPREF1361_RS09885)

27. Glycerol Kinase, EC 2.7.1.30
   ATP + Glycerol => ADP + Glycerol 3-phosphate + H+  (cytosol)
   Genes: HMPREF1361_RS08265 or WP_002294668.1

28. glycerol-3-phosphate acyltransferase (C12:0), EC 2.3.1.15
   Dodecanoyl-ACP (n-C12:0ACP) + Glycerol 3-phosphate => 1-acyl-sn-glycerol 3-phosphate(2-) + acyl carrier protein  (cytosol)
   Genes: plsY [WP_002296995.1] or (HMPREF1361_RS02650 and HMPREF1361_RS12780)

29. 1-tetradecanoyl-sn-glycerol 3-phosphate O-acyltransferase (n-C12:0), EC 2.3.1.51
   1-acyl-sn-glycerol 3-phosphate(2-) + Dodecanoyl-ACP (n-C12:0ACP) => acyl carrier protein + 1,2-didodecanoyl-sn-glycerol 3-phosphate  (cytosol)
   Genes: HMPREF1361_RS04300 or E6A31_RS11725 [WP_002288956.1]

30. CDP-diacylglycerol synthetase (n-C12:0), EC 2.7.7.41
   CTP + H+ + 1,2-didodecanoyl-sn-glycerol 3-phosphate => CDP-1,2-didodecanoylglycerol + Diphosphate  (cytosol)
   Genes: WP_002296531.1 or HMPREF1361_RS05765

31. Phosphatidylglycerol synthase (n-C12:0), EC 2.7.8.5
   CDP-1,2-didodecanoylglycerol + Glycerol 3-phosphate => CMP + H+ + Phosphatidylglycerophosphate (didodecanoyl, n-C12:0)  (cytosol)
   Genes: HMPREF1361_RS08580 or pgsA [WP_002296025.1] or HMPREF1361_RS08285

32. phosphatidylglycerol phosphate phosphatase (n-C14:0), EC 3.1.3.27
   H2O + Phosphatidylglycerophosphate (didodecanoyl, n-C12:0) => Phosphatidylglycerol (didodecanoyl, n-C12:0) + phosphate  (cytosol)
   Genes: E6A31_RS10080 [WP_002287163.1]

33. glycerol-3-phosphate acyltransferase (C14:0), EC 2.3.1.15
   Glycerol 3-phosphate + Myristoyl-ACP (n-C14:0ACP) => 1-tetradecanoyl-sn-glycerol 3-phosphate + acyl carrier protein  (cytosol)
   Genes: plsY [WP_002296995.1] or (HMPREF1361_RS02650 and HMPREF1361_RS12780)

34. 1-tetradecanoyl-sn-glycerol 3-phosphate O-acyltransferase (n-C14:0), EC 2.3.1.51
   1-tetradecanoyl-sn-glycerol 3-phosphate + Myristoyl-ACP (n-C14:0ACP) => acyl carrier protein + 1,2-ditetradecanoyl-sn-glycerol 3-phosphate  (cytosol)
   Genes: E6A31_RS11725 [WP_002288956.1] or HMPREF1361_RS04300

35. glycerol-3-phosphate acyltransferase (C14:1), EC 2.3.1.15
   Glycerol 3-phosphate + cis-tetradec-7-enoyl-[acyl-carrier protein] (n-C14:1) => 1-tetradec-7-enoyl-sn-glycerol 3-phosphate + acyl carrier protein  (cytosol)
   Genes: plsY [WP_002296995.1] or (HMPREF1361_RS02650 and HMPREF1361_RS12780)

36. 1-tetradec-7-enoyl-sn-glycerol 3-phosphate O-acyltransferase (n-C14:1), EC 2.3.1.51
   1-tetradec-7-enoyl-sn-glycerol 3-phosphate + cis-tetradec-7-enoyl-[acyl-carrier protein] (n-C14:1) => acyl carrier protein + 1,2-ditetradec-7-enoyl-sn-glycerol 3-phosphate  (cytosol)
   Genes: E6A31_RS11725 [WP_002288956.1] or HMPREF1361_RS04300

37. CDP-diacylglycerol synthetase (n-C14:1), EC 2.7.7.41
   CTP + H+ + 1,2-ditetradec-7-enoyl-sn-glycerol 3-phosphate => CDP-1,2-ditetradec-7-enoylglycerol + Diphosphate  (cytosol)
   Genes: HMPREF1361_RS05765 or WP_002296531.1

38. Phosphatidylglycerol synthase (n-C14:1), EC 2.7.8.5
   CDP-1,2-ditetradec-7-enoylglycerol + Glycerol 3-phosphate => CMP + H+ + Phosphatidylglycerophosphate (ditetradec-7-enoyl, n-C14:1)  (cytosol)
   Genes: pgsA [WP_002296025.1] or HMPREF1361_RS08285 or HMPREF1361_RS08580

39. phosphatidylglycerol phosphate phosphatase (n-C14:1), EC 3.1.3.27
   H2O + Phosphatidylglycerophosphate (ditetradec-7-enoyl, n-C14:1) => Phosphatidylglycerol (ditetradec-7-enoyl, n-C14:1) + phosphate  (cytosol)
   Genes: E6A31_RS10080 [WP_002287163.1]

40. glycerol-3-phosphate acyltransferase (C16:0), EC 2.3.1.15
   Glycerol 3-phosphate + Palmitoyl-ACP (n-C16:0ACP) => 1-hexadecanoyl-sn-glycerol 3-phosphate + acyl carrier protein  (cytosol)
   Genes: plsY [WP_002296995.1] or (HMPREF1361_RS02650 and HMPREF1361_RS12780)

41. palmitoyl-1-acylglycerol-3-phosphate O-acyltransferase, EC 2.3.1.51
   1-hexadecanoyl-sn-glycerol 3-phosphate + Palmitoyl-CoA (n-C16:0CoA) => CoA + 1,2-dihexadecanoyl-sn-glycerol 3-phosphate  (cytosol)
   Genes: E6A31_RS11725 [WP_002288956.1] or HMPREF1361_RS04300

42. CDP-diacylglycerol synthetase (n-C16:0), EC 2.7.7.41
   CTP + H+ + 1,2-dihexadecanoyl-sn-glycerol 3-phosphate => CDP-1,2-dihexadecanoylglycerol + Diphosphate  (cytosol)
   Genes: HMPREF1361_RS05765 or WP_002296531.1

43. Phosphatidylglycerol synthase (n-C16:0), EC 2.7.8.5
   CDP-1,2-dihexadecanoylglycerol + Glycerol 3-phosphate => CMP + H+ + Phosphatidylglycerophosphate (dihexadecanoyl, n-C16:0)  (cytosol)
   Genes: HMPREF1361_RS08285 or pgsA [WP_002296025.1] or HMPREF1361_RS08580

44. phosphatidylglycerol phosphate phosphatase (n-C16:0), EC 3.1.3.27
   H2O + Phosphatidylglycerophosphate (dihexadecanoyl, n-C16:0) => Phosphatidylglycerol (dihexadecanoyl, n-C16:0) + phosphate  (cytosol)
   Genes: E6A31_RS10080 [WP_002287163.1]

45. 1-hexadecanoyl-sn-glycerol 3-phosphate O-acyltransferase (n-C16:0), EC 2.3.1.51
   1-hexadecanoyl-sn-glycerol 3-phosphate + Palmitoyl-ACP (n-C16:0ACP) => acyl carrier protein + 1,2-dihexadecanoyl-sn-glycerol 3-phosphate  (cytosol)
   Genes: E6A31_RS11725 [WP_002288956.1] or HMPREF1361_RS04300

46. glycerol-3-phosphate acyltransferase (C16:1), EC 2.3.1.15
   Glycerol 3-phosphate + cis-hexadec-9-enoyl-[acyl-carrier protein] (n-C16:1) => 1-hexadec-9-enoyl-sn-glycerol 3-phosphate + acyl carrier protein  (cytosol)
   Genes: plsY [WP_002296995.1] or (HMPREF1361_RS02650 and HMPREF1361_RS12780)

47. 1-hexadec-7-enoyl-sn-glycerol 3-phosphate O-acyltransferase (n-C16:1), EC 2.3.1.51
   1-hexadec-9-enoyl-sn-glycerol 3-phosphate + cis-hexadec-9-enoyl-[acyl-carrier protein] (n-C16:1) => acyl carrier protein + 1,2-dihexadec-9-enoyl-sn-glycerol 3-phosphate  (cytosol)
   Genes: E6A31_RS11725 [WP_002288956.1] or HMPREF1361_RS04300

48. CDP-diacylglycerol synthetase (n-C16:1), EC 2.7.7.41
   CTP + H+ + 1,2-dihexadec-9-enoyl-sn-glycerol 3-phosphate => CDP-1,2-dihexadec-9-enoylglycerol + Diphosphate  (cytosol)
   Genes: WP_002296531.1 or HMPREF1361_RS05765

49. Phosphatidylglycerol synthase (n-C16:1), EC 2.7.8.5
   CDP-1,2-dihexadec-9-enoylglycerol + Glycerol 3-phosphate => CMP + H+ + Phosphatidylglycerophosphate (dihexadec-9-enoyl, n-C16:1)  (cytosol)
   Genes: HMPREF1361_RS08285 or pgsA [WP_002296025.1] or HMPREF1361_RS08580

50. phosphatidylglycerol phosphate phosphatase (n-C16:1), EC 3.1.3.27
   H2O + Phosphatidylglycerophosphate (dihexadec-9-enoyl, n-C16:1) => Phosphatidylglycerol (dihexadec-9-enoyl, n-C16:1) + phosphate  (cytosol)
   Genes: E6A31_RS10080 [WP_002287163.1]

51. glycerol-3-phosphate acyltransferase (C18:0), EC 2.3.1.15
   Glycerol 3-phosphate + Octadecanoyl-ACP (n-C18:0ACP) => 1-octadecanoyl-sn-glycerol 3-phosphate + acyl carrier protein  (cytosol)
   Genes: plsY [WP_002296995.1] or (HMPREF1361_RS02650 and HMPREF1361_RS12780)

52. stearoyl-1-acylglycerol-3-phosphate O-acyltransferase, EC 2.3.1.51
   1-octadecanoyl-sn-glycerol 3-phosphate + Stearoyl-CoA (n-C18:0CoA) => CoA + 1,2-dioctadecanoyl-sn-glycerol 3-phosphate  (cytosol)
   Genes: E6A31_RS11725 [WP_002288956.1] or HMPREF1361_RS04300

53. CDP-diacylglycerol synthetase (n-C18:0), EC 2.7.7.41
   CTP + H+ + 1,2-dioctadecanoyl-sn-glycerol 3-phosphate => CDP-1,2-dioctadecanoylglycerol + Diphosphate  (cytosol)
   Genes: WP_002296531.1 or HMPREF1361_RS05765

54. Phosphatidylglycerol synthase (n-C18:0), EC 2.7.8.5
   CDP-1,2-dioctadecanoylglycerol + Glycerol 3-phosphate => CMP + H+ + Phosphatidylglycerophosphate (dioctadecanoyl, n-C18:0)  (cytosol)
   Genes: HMPREF1361_RS08580 or pgsA [WP_002296025.1] or HMPREF1361_RS08285

55. phosphatidylglycerol phosphate phosphatase (n-C18:0), EC 3.1.3.27
   H2O + Phosphatidylglycerophosphate (dioctadecanoyl, n-C18:0) => Phosphatidylglycerol (dioctadecanoyl, n-C18:0) + phosphate  (cytosol)
   Genes: E6A31_RS10080 [WP_002287163.1]

56. Phosphatidylserine syntase (n-C18:0), EC 2.7.8.8
   CDP-1,2-dioctadecanoylglycerol + L-serine => CMP + H+ + phosphatidylserine (dioctadecanoyl, n-C18:0)  (cytosol)

57. Phosphatidylserine decarboxylase (n-C18:0), EC 4.1.1.65
   H+ + phosphatidylserine (dioctadecanoyl, n-C18:0) => CO2 + phosphatidylethanolamine (dioctadecanoyl, n-C18:0)  (cytosol)

58. 1-octadecanoyl-sn-glycerol 3-phosphate O-acyltransferase (n-C18:0), EC 2.3.1.51
   1-octadecanoyl-sn-glycerol 3-phosphate + Octadecanoyl-ACP (n-C18:0ACP) => acyl carrier protein + 1,2-dioctadecanoyl-sn-glycerol 3-phosphate  (cytosol)
   Genes: HMPREF1361_RS04300 or E6A31_RS11725 [WP_002288956.1]

59. glycerol-3-phosphate acyltransferase (C18:1), EC 2.3.1.15
   Glycerol 3-phosphate + cis-octadec-11-enoyl-[acyl-carrier protein] (n-C18:1) => 1-octadec-11-enoyl-sn-glycerol 3-phosphate + acyl carrier protein  (cytosol)
   Genes: plsY [WP_002296995.1] or (HMPREF1361_RS12780 and HMPREF1361_RS02650)

60. 1-octadec-7-enoyl-sn-glycerol 3-phosphate O-acyltransferase (n-C18:1), EC 2.3.1.51
   1-octadec-11-enoyl-sn-glycerol 3-phosphate + cis-octadec-11-enoyl-[acyl-carrier protein] (n-C18:1) => acyl carrier protein + 1,2-dioctadec-11-enoyl-sn-glycerol 3-phosphate  (cytosol)
   Genes: E6A31_RS11725 [WP_002288956.1] or HMPREF1361_RS04300

61. CDP-diacylglycerol synthetase (n-C18:1), EC 2.7.7.41
   CTP + H+ + 1,2-dioctadec-11-enoyl-sn-glycerol 3-phosphate => CDP-1,2-dioctadec-11-enoylglycerol + Diphosphate  (cytosol)
   Genes: WP_002296531.1 or HMPREF1361_RS05765

62. Phosphatidylglycerol synthase (n-C18:1), EC 2.7.8.5
   CDP-1,2-dioctadec-11-enoylglycerol + Glycerol 3-phosphate => CMP + H+ + Phosphatidylglycerophosphate (dioctadec-11-enoyl, n-C18:1)  (cytosol)
   Genes: HMPREF1361_RS08285 or pgsA [WP_002296025.1] or HMPREF1361_RS08580

63. phosphatidylglycerol phosphate phosphatase (n-C18:1), EC 3.1.3.27
   H2O + Phosphatidylglycerophosphate (dioctadec-11-enoyl, n-C18:1) => Phosphatidylglycerol (dioctadec-11-enoyl, n-C18:1) + phosphate  (cytosol)
   Genes: E6A31_RS10080 [WP_002287163.1]

64. anteisopentadecanoyl-glycerol-3-phosphate O-acyltransferase, EC 2.3.1.15
   fa4coa,Anteiso-C15:0 CoA Anteisopentadecanoyl-CoA + Glycerol 3-phosphate + H+ => 1-anteisopentadecanoyl-sn-glycerol 3-phosphate (12-methyl-tetradecanoyl, anteiso-C15) + CoA  (cytosol)
   Genes: plsY [WP_002296995.1] or (HMPREF1361_RS02650 and HMPREF1361_RS12780)

65. anteisopentadecanoyl-1-acylglycerol-3-phosphate O-acyltransferase, EC 2.3.1.51
   1-anteisopentadecanoyl-sn-glycerol 3-phosphate (12-methyl-tetradecanoyl, anteiso-C15) + fa4coa,Anteiso-C15:0 CoA Anteisopentadecanoyl-CoA => CoA + H+ + 1,2-dianteisopentadecanoyl-sn-glycerol 3-phosphate (12-methyl-tetradecanoyl, anteiso-C15)  (cytosol)
   Genes: HMPREF1361_RS04300 or E6A31_RS11725 [WP_002288956.1]

66. anteisopentadecanoyl-phosphatidate cytidylyltransferase, EC 2.7.7.41
   CTP + H+ + 1,2-dianteisopentadecanoyl-sn-glycerol 3-phosphate (12-methyl-tetradecanoyl, anteiso-C15) => CDP-1,2-dianteisopentadecanoylglycerol (12-methyl-tetradecanoyl, anteiso-C15) + Diphosphate  (cytosol)
   Genes: WP_002296531.1 or HMPREF1361_RS05765

67. anteisopentadecanoyl-CDPdiacylglycerolsn-glycerol-3-phosphate 3-phosphatidyltransferase, EC 2.7.8.5
   CDP-1,2-dianteisopentadecanoylglycerol (12-methyl-tetradecanoyl, anteiso-C15) + Glycerol 3-phosphate => CMP + H+ + Phosphatidylglycerophosphate (12-methyl-tetradecanoyl, anteiso-C15)  (cytosol)
   Genes: HMPREF1361_RS08580 or pgsA [WP_002296025.1] or HMPREF1361_RS08285

68. anteisopentadecanoyl-Phosphatidylglycerophosphate phosphohydrolase, EC 3.1.3.27
   H2O + Phosphatidylglycerophosphate (12-methyl-tetradecanoyl, anteiso-C15) => Phosphatidylglycerol (12-methyl-tetradecanoyl, anteiso-C15) + phosphate  (cytosol)
   Genes: E6A31_RS10080 [WP_002287163.1]

69. anteisoheptadecanoyl-glycerol-3-phosphate O-acyltransferase, EC 2.3.1.15
   fa12coa,Anteiso-C17:0 CoA Anteisoheptadecanoyl-CoA + Glycerol 3-phosphate => 1-anteisoheptadecanoyl-sn-glycerol 3-phosphate (14-methyl-hexadecanoyl, anteiso-C17) + CoA  (cytosol)
   Genes: plsY [WP_002296995.1] or (HMPREF1361_RS02650 and HMPREF1361_RS12780)

70. anteisoheptadecanoyl-1-acylglycerol-3-phosphate O-acyltransferase, EC 2.3.1.51
   1-anteisoheptadecanoyl-sn-glycerol 3-phosphate (14-methyl-hexadecanoyl, anteiso-C17) + fa12coa,Anteiso-C17:0 CoA Anteisoheptadecanoyl-CoA => CoA + 1,2-dianteisoheptadecanoyl-sn-glycerol 3-phosphate (14-methyl-hexadecanoyl, anteiso-C17)  (cytosol)
   Genes: E6A31_RS11725 [WP_002288956.1] or HMPREF1361_RS04300

71. anteisoheptadecanoyl-phosphatidate cytidylyltransferase, EC 2.7.7.41
   CTP + H+ + 1,2-dianteisoheptadecanoyl-sn-glycerol 3-phosphate (14-methyl-hexadecanoyl, anteiso-C17) => CDP-1,2-dianteisoheptadecanoylglycerol (14-methyl-hexadecanoyl, anteiso-C17) + Diphosphate  (cytosol)
   Genes: WP_002296531.1 or HMPREF1361_RS05765

72. anteisoheptadecanoyl-CDPdiacylglycerolsn-glycerol-3-phosphate 3-phosphatidyltransferase, EC 2.7.8.5
   CDP-1,2-dianteisoheptadecanoylglycerol (14-methyl-hexadecanoyl, anteiso-C17) + Glycerol 3-phosphate => CMP + H+ + Phosphatidylglycerophosphate (14-methyl-hexadecanoyl, anteiso-C17)  (cytosol)
   Genes: HMPREF1361_RS08580 or HMPREF1361_RS08285 or pgsA [WP_002296025.1]

73. anteisoheptadecanoyl-Phosphatidylglycerophosphate phosphohydrolase, EC 3.1.3.27
   H2O + Phosphatidylglycerophosphate (14-methyl-hexadecanoyl, anteiso-C17) => Phosphatidylglycerol (14-methyl-hexadecanoyl, anteiso-C17) + phosphate  (cytosol)
   Genes: E6A31_RS10080 [WP_002287163.1]

74. anteisoheptadecanoyl-CDPdiacylglycerol-serine O-phosphatidyltransferase, EC 2.7.8.8
   CDP-1,2-dianteisoheptadecanoylglycerol (14-methyl-hexadecanoyl, anteiso-C17) + L-serine => CMP + H+ + Phosphatidylserine (14-methyl-hexadecanoyl, anteiso-C17)  (cytosol)

75. anteisoheptadecanoyl-phosphatidylserine decarboxylase, EC 4.1.1.65
   H+ + Phosphatidylserine (14-methyl-hexadecanoyl, anteiso-C17) => CO2 + Phosphatidylethanolamine (14-methyl-hexadecanoyl, anteiso-C17)  (cytosol)

76. anteisoheptadecanoyl-phosphatidic acid phosphatase, EC 3.1.3.4
   H2O + 1,2-dianteisoheptadecanoyl-sn-glycerol 3-phosphate (14-methyl-hexadecanoyl, anteiso-C17) => 1,2-Dianteisoheptadecanoyl-sn-glycerol + phosphate  (cytosol)

77. anteisoheptadecanoyl-UDP-glucosyltransferase (monoglucosyl)
   1,2-Dianteisoheptadecanoyl-sn-glycerol + UDPglucose <=> H+ + Monoglucosyl-1,2 dianteisoheptadecanoylglycerol + UDP  (cytosol)

78. anteisoheptadecanoyl-UDP-glucosyltransferase (diglucosyl)
   Monoglucosyl-1,2 dianteisoheptadecanoylglycerol + UDPglucose <=> Diglucosyl-1,2 dianteisoheptadecanoylglycerol + H+ + UDP  (cytosol)

79. anteisoheptadecanoyl-Diacylglycerol kinase, EC 2.7.1.107
   1,2-Dianteisoheptadecanoyl-sn-glycerol + ATP => ADP + H+ + 1,2-dianteisoheptadecanoyl-sn-glycerol 3-phosphate (14-methyl-hexadecanoyl, anteiso-C17)  (cytosol)
   Genes: HMPREF1361_RS00575 or E6A31_RS04595 [WP_002295336.1] or E6A31_RS07520 [WP_002288471.1] or WP_002294549.1 or E6A31_RS02605 [WP_002288550.1] or E6A31_RS07250 [WP_002288343.1]

80. isotetradecanoyl-glycerol-3-phosphate O-acyltransferase, EC 2.3.1.15
   Glycerol 3-phosphate + H+ + fa1coa,Iso-C14:0 CoA Isotetradecanoyl-CoA => 1-isotetradecanoyl-sn-glycerol 3-phosphate (12-methyl-tridecanoyl, iso-C14) + CoA  (cytosol)
   Genes: plsY [WP_002296995.1] or (HMPREF1361_RS12780 and HMPREF1361_RS02650)

81. isotetradecanoyl-1-acylglycerol-3-phosphate O-acyltransferase, EC 2.3.1.51
   1-isotetradecanoyl-sn-glycerol 3-phosphate (12-methyl-tridecanoyl, iso-C14) + fa1coa,Iso-C14:0 CoA Isotetradecanoyl-CoA => CoA + H+ + 1,2-diisotetradecanoyl-sn-glycerol 3-phosphate (12-methyl-tridecanoyl, iso-C14)  (cytosol)
   Genes: E6A31_RS11725 [WP_002288956.1] or HMPREF1361_RS04300

82. isotetradecanoyl-phosphatidate cytidylyltransferase, EC 2.7.7.41
   CTP + H+ + 1,2-diisotetradecanoyl-sn-glycerol 3-phosphate (12-methyl-tridecanoyl, iso-C14) => CDP-1,2-diisotetradecanoylglycerol (12-methyl-tridecanoyl, iso-C14) + Diphosphate  (cytosol)
   Genes: WP_002296531.1 or HMPREF1361_RS05765

83. isotetradecanoyl-CDPdiacylglycerolsn-glycerol-3-phosphate 3-phosphatidyltransferase, EC 2.7.8.5
   CDP-1,2-diisotetradecanoylglycerol (12-methyl-tridecanoyl, iso-C14) + Glycerol 3-phosphate => CMP + H+ + Phosphatidylglycerophosphate (12-methyltridecanoyl, iso-C14)  (cytosol)
   Genes: HMPREF1361_RS08580 or pgsA [WP_002296025.1] or HMPREF1361_RS08285

84. isotetradecanoyl-Phosphatidylglycerophosphate phosphohydrolase, EC 3.1.3.27
   H2O + Phosphatidylglycerophosphate (12-methyltridecanoyl, iso-C14) => Phosphatidylglycerol (12-methyltridecanoyl, iso-C14) + phosphate  (cytosol)
   Genes: E6A31_RS10080 [WP_002287163.1]

85. isopentadecanoyl-glycerol-3-phosphate O-acyltransferase, EC 2.3.1.15
   Glycerol 3-phosphate + H+ + fa3coa,Iso-C15:0 CoA Isopentadecanoyl-CoA => 1-isopentadecanoyl-sn-glycerol 3-phosphate (13-methyl-tetradecanoyl, iso-C15) + CoA  (cytosol)
   Genes: plsY [WP_002296995.1] or (HMPREF1361_RS12780 and HMPREF1361_RS02650)

86. isopentadecanoyl-1-acylglycerol-3-phosphate O-acyltransferase, EC 2.3.1.51
   1-isopentadecanoyl-sn-glycerol 3-phosphate (13-methyl-tetradecanoyl, iso-C15) + fa3coa,Iso-C15:0 CoA Isopentadecanoyl-CoA => CoA + H+ + 1,2-diisopentadecanoyl-sn-glycerol 3-phosphate (13-methyl-tetradecanoyl, iso-C15)  (cytosol)
   Genes: HMPREF1361_RS04300 or E6A31_RS11725 [WP_002288956.1]

87. isopentadecanoyl-phosphatidate cytidylyltransferase, EC 2.7.7.41
   CTP + H+ + 1,2-diisopentadecanoyl-sn-glycerol 3-phosphate (13-methyl-tetradecanoyl, iso-C15) => CDP-1,2-diisopentadecanoylglycerol (13-methyl-tetradecanoyl, iso-C15) + Diphosphate  (cytosol)
   Genes: WP_002296531.1 or HMPREF1361_RS05765

88. isopentadecanoyl-CDPdiacylglycerolsn-glycerol-3-phosphate 3-phosphatidyltransferase, EC 2.7.8.5
   CDP-1,2-diisopentadecanoylglycerol (13-methyl-tetradecanoyl, iso-C15) + Glycerol 3-phosphate => CMP + H+ + Phosphatidylglycerophosphate (13-methyltetradecanoyl, iso-C15)  (cytosol)
   Genes: pgsA [WP_002296025.1] or HMPREF1361_RS08285 or HMPREF1361_RS08580

89. isopentadecanoyl-Phosphatidylglycerophosphate phosphohydrolase, EC 3.1.3.27
   H2O + Phosphatidylglycerophosphate (13-methyltetradecanoyl, iso-C15) => Phosphatidylglycerol (13-methyltetradecanoyl, iso-C15) + phosphate  (cytosol)
   Genes: E6A31_RS10080 [WP_002287163.1]

90. isohexadecanoyl-glycerol-3-phosphate O-acyltransferase, EC 2.3.1.15
   Glycerol 3-phosphate + H+ + fa6coa,Iso-C16:0 CoA Isohexadecanoyl-CoA => 1-isohexadecanoyl-sn-glycerol 3-phosphate (14-methyl-pentadecanoyl, iso-C16) + CoA  (cytosol)
   Genes: plsY [WP_002296995.1] or (HMPREF1361_RS02650 and HMPREF1361_RS12780)

91. isohexadecanoyl-1-acylglycerol-3-phosphate O-acyltransferase, EC 2.3.1.51
   1-isohexadecanoyl-sn-glycerol 3-phosphate (14-methyl-pentadecanoyl, iso-C16) + fa6coa,Iso-C16:0 CoA Isohexadecanoyl-CoA => CoA + H+ + 1,2-diisohexadecanoyl-sn-glycerol 3-phosphate (14-methyl-pentadecanoyl, iso-C16)  (cytosol)
   Genes: HMPREF1361_RS04300 or E6A31_RS11725 [WP_002288956.1]

92. isohexadecanoyl-phosphatidate cytidylyltransferase, EC 2.7.7.41
   CTP + H+ + 1,2-diisohexadecanoyl-sn-glycerol 3-phosphate (14-methyl-pentadecanoyl, iso-C16) => CDP-1,2-diisohexadecanoylglycerol (14-methyl-pentadecanoyl, iso-C16) + Diphosphate  (cytosol)
   Genes: WP_002296531.1 or HMPREF1361_RS05765

93. isohexadecanoyl-CDPdiacylglycerolsn-glycerol-3-phosphate 3-phosphatidyltransferase, EC 2.7.8.5
   CDP-1,2-diisohexadecanoylglycerol (14-methyl-pentadecanoyl, iso-C16) + Glycerol 3-phosphate => CMP + H+ + Phosphatidylglycerophosphate (14-methylpentadecanoyl, iso-C16)  (cytosol)
   Genes: HMPREF1361_RS08580 or pgsA [WP_002296025.1] or HMPREF1361_RS08285

94. isohexadecanoyl-Phosphatidylglycerophosphate phosphohydrolase, EC 3.1.3.27
   H2O + Phosphatidylglycerophosphate (14-methylpentadecanoyl, iso-C16) => Phosphatidylglycerol (14-methylpentadecanoyl, iso-C16) + phosphate  (cytosol)
   Genes: E6A31_RS10080 [WP_002287163.1]

95. isoheptadecanoyl-glycerol-3-phosphate O-acyltransferase, EC 2.3.1.15
   Glycerol 3-phosphate + fa11coa, Iso-C17:0 CoA Isoheptadecanoyl-CoA => 1-isoheptadecanoyl-sn-glycerol 3-phosphate (15-methyl-hexadecanoyl, iso-C17) + CoA  (cytosol)
   Genes: plsY [WP_002296995.1] or (HMPREF1361_RS12780 and HMPREF1361_RS02650)

96. isoheptadecanoyl-1-acylglycerol-3-phosphate O-acyltransferase, EC 2.3.1.51
   1-isoheptadecanoyl-sn-glycerol 3-phosphate (15-methyl-hexadecanoyl, iso-C17) + fa11coa, Iso-C17:0 CoA Isoheptadecanoyl-CoA => CoA + 1,2-diisoheptadecanoyl-sn-glycerol 3-phosphate (15-methyl-hexadecanoyl, iso-C17)  (cytosol)
   Genes: E6A31_RS11725 [WP_002288956.1] or HMPREF1361_RS04300

97. isoheptadecanoyl-phosphatidate cytidylyltransferase, EC 2.7.7.41
   CTP + H+ + 1,2-diisoheptadecanoyl-sn-glycerol 3-phosphate (15-methyl-hexadecanoyl, iso-C17) => CDP-1,2-diisoheptadecanoylglycerol (15-methyl-hexadecanoyl, iso-C17) + Diphosphate  (cytosol)
   Genes: HMPREF1361_RS05765 or WP_002296531.1

98. isoheptadecanoyl-CDPdiacylglycerolsn-glycerol-3-phosphate 3-phosphatidyltransferase, EC 2.7.8.5
   CDP-1,2-diisoheptadecanoylglycerol (15-methyl-hexadecanoyl, iso-C17) + Glycerol 3-phosphate => CMP + H+ + Phosphatidylglycerophosphate (15-methyl-hexadecanoyl, iso-C17)  (cytosol)
   Genes: HMPREF1361_RS08285 or pgsA [WP_002296025.1] or HMPREF1361_RS08580

99. isoheptadecanoyl-Phosphatidylglycerophosphate phosphohydrolase, EC 3.1.3.27
   H2O + Phosphatidylglycerophosphate (15-methyl-hexadecanoyl, iso-C17) => Phosphatidylglycerol (15-methyl-hexadecanoyl, iso-C17) + phosphate  (cytosol)
   Genes: E6A31_RS10080 [WP_002287163.1]

100. isoheptadecanoyl-CDPdiacylglycerol-serine O-phosphatidyltransferase, EC 2.7.8.8
   CDP-1,2-diisoheptadecanoylglycerol (15-methyl-hexadecanoyl, iso-C17) + L-serine => CMP + H+ + Phosphatidylserine (15-methyl-hexadecanoyl, iso-C17)  (cytosol)

101. isoheptadecanoyl-phosphatidylserine decarboxylase, EC 4.1.1.65
   H+ + Phosphatidylserine (15-methyl-hexadecanoyl, iso-C17) => CO2 + Phosphatidylethanolamine (15-methyl-hexadecanoyl, iso-C17)  (cytosol)

102. isoheptadecanoyl-phosphatidic acid phosphatase, EC 3.1.3.4
   H2O + 1,2-diisoheptadecanoyl-sn-glycerol 3-phosphate (15-methyl-hexadecanoyl, iso-C17) => 1,2-Diisoheptadecanoyl-sn-glycerol + phosphate  (cytosol)

103. isoheptadecanoyl-Diacylglycerol kinase, EC 2.7.1.107
   1,2-Diisoheptadecanoyl-sn-glycerol + ATP => ADP + H+ + 1,2-diisoheptadecanoyl-sn-glycerol 3-phosphate (15-methyl-hexadecanoyl, iso-C17)  (cytosol)
   Genes: E6A31_RS07250 [WP_002288343.1] or E6A31_RS02605 [WP_002288550.1] or E6A31_RS07520 [WP_002288471.1] or E6A31_RS04595 [WP_002295336.1] or WP_002294549.1 or HMPREF1361_RS00575

104. glycerol-3-phosphate cytidylyltransferase, EC 2.7.7.39
   CTP + Glycerol 3-phosphate + H+ => CDPglycerol + Diphosphate  (cytosol)

105. Glycerol-3-Phosphate Dehydrogenase (NAD), EC 1.1.1.94
   Glycerol 3-phosphate + NAD+ <=> Dihydroxyacetone phosphate + H+ + NADH  (cytosol)
   Genes: (HMPREF1361_RS03600 or HMPREF1361_RS10125) or (HMPREF1361_RS03600 or HMPREF1361_RS10125)

106. Alkaline Phosphatase, EC 3.1.3.1
   Dihydroxyacetone phosphate + H2O => glycerone + phosphate  (cytosol)
   Genes: E6A31_RS02715 [WP_002293776.1] or WP_002288584.1

107. glycerol-3-phosphate dehydrogenase (NADP), EC 1.1.1.94
   Glycerol 3-phosphate + NADP+ => Dihydroxyacetone phosphate + H+ + NADPH  (cytosol)
   Genes: (HMPREF1361_RS03600 or HMPREF1361_RS10125) or (HMPREF1361_RS03600 or HMPREF1361_RS10125)

108. glycerol-3-phosphate dehydrogenase (ubiquinone-8), EC 1.1.99.5
   Glycerol 3-phosphate + Ubiquinone-8 => Dihydroxyacetone phosphate + Ubiquinol-8  (cytosol)
   Genes: E6A31_RS10220 [WP_002287121.1] or E6A31_RS08890 [WP_002294970.1]

109. glycerol 3 phosphate dehydrogenase FAD, EC 1.1.5.3
   FAD + Glycerol 3-phosphate => Dihydroxyacetone phosphate + FADH2  (cytosol)
   Genes: E6A31_RS08890 [WP_002294970.1] or E6A31_RS10220 [WP_002287121.1]

110. glycerol 3 phosphate oxidase, EC 1.1.3.21
   Glycerol 3-phosphate + O2 => Dihydroxyacetone phosphate + Hydrogen peroxide  (cytosol)
   Genes: WP_002294666.1 or HMPREF1361_RS08270

111. Glycerophosphodiester glycerophosphohydrolase
   Glycerophosphodiester + H2O <=> Glycerol 3-phosphate + H+ + alcohol  (cytosol)
   Genes: E6A31_RS09585 [WP_002289404.1]

112. N-Acyl-L-amino-acid amidohydrolase
   N-Acyl-L-amino acid + H2O <=> R total + H+ + L-2-Amino acid  (cytosol)
   Genes: WP_002295137.1

113. apolipoprotein N acyl transferase, EC 2.3.1.-
   Acetyl-CoA + H2O + 2,3,4,5-Tetrahydrodipicolinate <=> N Acetyl L 2 amino 6 oxopimelate + CoA  (cytosol)
   Genes: 1134819.3.2795.peg

114. CTP:D-fructose-6-phosphate 1-phosphotransferase
   CTP + D-Fructose 6-phosphate <=> CDP + D-Fructose 1,6-bisphosphate + H+  (cytosol)
   Genes: HMPREF1361_RS07960 or HMPREF1361_RS04965 or E6A31_RS02690 [WP_002293834.1] or HMPREF1361_RS10610

115. diacylglycerol kinase (n-C12:0), EC 2.7.1.107
   1,2-Diacyl-sn-glycerol (didodecanoyl, n-C12:0) + ATP => ADP + H+ + 1,2-didodecanoyl-sn-glycerol 3-phosphate  (cytosol)
   Genes: HMPREF1361_RS00575 or E6A31_RS07520 [WP_002288471.1] or E6A31_RS04595 [WP_002295336.1] or WP_002294549.1 or E6A31_RS02605 [WP_002288550.1] or E6A31_RS07250 [WP_002288343.1]

116. diacylglycerol kinase (n-C14:0), EC 2.7.1.107
   1,2-Diacyl-sn-glycerol (ditetradecanoyl, n-C14:0) + ATP => ADP + H+ + 1,2-ditetradecanoyl-sn-glycerol 3-phosphate  (cytosol)
   Genes: WP_002294549.1 or E6A31_RS07520 [WP_002288471.1] or E6A31_RS04595 [WP_002295336.1] or HMPREF1361_RS00575 or E6A31_RS07250 [WP_002288343.1] or E6A31_RS02605 [WP_002288550.1]

117. diacylglycerol kinase (n-C14:1), EC 2.7.1.107
   1,2-Diacyl-sn-glycerol (ditetradec-7-enoyl, n-C14:1) + ATP => ADP + H+ + 1,2-ditetradec-7-enoyl-sn-glycerol 3-phosphate  (cytosol)
   Genes: E6A31_RS04595 [WP_002295336.1] or E6A31_RS07520 [WP_002288471.1] or WP_002294549.1 or HMPREF1361_RS00575 or E6A31_RS07250 [WP_002288343.1] or E6A31_RS02605 [WP_002288550.1]

118. diacylglycerol kinase (n-C16:0), EC 2.7.1.107
   1,2-Diacyl-sn-glycerol (dihexadecanoyl, n-C16:0) + ATP => ADP + H+ + 1,2-dihexadecanoyl-sn-glycerol 3-phosphate  (cytosol)
   Genes: WP_002294549.1 or E6A31_RS04595 [WP_002295336.1] or E6A31_RS07520 [WP_002288471.1] or HMPREF1361_RS00575 or E6A31_RS07250 [WP_002288343.1] or E6A31_RS02605 [WP_002288550.1]

119. diacylglycerol kinase (n-C16:1), EC 2.7.1.107
   1,2-Diacyl-sn-glycerol (dihexadec-9-enoyl, n-C16:1) + ATP => ADP + H+ + 1,2-dihexadec-9-enoyl-sn-glycerol 3-phosphate  (cytosol)
   Genes: E6A31_RS04595 [WP_002295336.1] or E6A31_RS07520 [WP_002288471.1] or WP_002294549.1 or HMPREF1361_RS00575 or E6A31_RS07250 [WP_002288343.1] or E6A31_RS02605 [WP_002288550.1]

120. diacylglycerol kinase (n-C18:0), EC 2.7.1.107
   1,2-Diacyl-sn-glycerol (dioctadecanoyl, n-C18:0) + ATP => ADP + H+ + 1,2-dioctadecanoyl-sn-glycerol 3-phosphate  (cytosol)
   Genes: HMPREF1361_RS00575 or WP_002294549.1 or E6A31_RS07520 [WP_002288471.1] or E6A31_RS04595 [WP_002295336.1] or E6A31_RS02605 [WP_002288550.1] or E6A31_RS07250 [WP_002288343.1]

121. diacylglycerol kinase (n-C18:1), EC 2.7.1.107
   1,2-Diacyl-sn-glycerol (dioctadec-11-enoyl, n-C18:1) + ATP => ADP + H+ + 1,2-dioctadec-11-enoyl-sn-glycerol 3-phosphate  (cytosol)
   Genes: HMPREF1361_RS00575 or E6A31_RS07520 [WP_002288471.1] or E6A31_RS04595 [WP_002295336.1] or WP_002294549.1 or E6A31_RS02605 [WP_002288550.1] or E6A31_RS07250 [WP_002288343.1]

122. Ethanolamine-Phosphate Cytidylyltransferase, EC 2.7.7.14
   (2-Aminoethyl)phosphonate + CTP + H+ => CMP-2-aminoethylphosphonate + Diphosphate  (cytosol)
   Genes: HMPREF1361_RS05630

123. Glycerol 1,2-cyclic phosphate 2-glycerophosphohydrolase
   Glycerol 1,2-cyclic phosphate + H2O <=> DL-Glyceryl 1-phosphate  (cytosol)
   Genes: E6A31_RS09585 [WP_002289404.1]

124. Glycerophosphodiester Phosphodiesterase (Glycerophosphocholine), EC 3.1.4.2, 3.1.4.46
   sn-Glycero-3-phosphocholine + H2O => Choline + Glycerol 3-phosphate + H+  (cytosol)
   Genes: (HMPREF1361_RS10995 or WP_002330643.1 or HMPREF1361_RS07510) or E6A31_RS09585 [WP_002289404.1]

125. Choline dehydrogenase (NADP)
   Choline + NADP+ <=> betaine aldehyde + H+ + NADPH  (cytosol)
   Genes: E6A31_RS07060 [WP_002296645.1] or E6A31_RS07065 [WP_002321677.1] or E6A31_RS00955 [WP_002294206.1] or WP_002287572.1 or E6A31_RS02965 [WP_002287048.1] or E6A31_RS13330 [WP_002288131.1] or HMPREF1361_RS10320 or HMPREF1361_RS08070

126. Choline Kinase, EC 2.7.1.32
   ATP + Choline => ADP + choline phosphate(1-) + H+  (cytosol)
   Genes: HMPREF1361_RS07965 or mvk [WP_002288231.1]

127. Glycerophosphodiester phosphodiesterase (Glycerophosphoethanolamine), EC 3.1.4.46
   sn-Glycero-3-phosphoethanolamine + H2O => Ethanolamine + Glycerol 3-phosphate + H+  (cytosol)
   Genes: (HMPREF1361_RS07510 or HMPREF1361_RS10995 or WP_002330643.1) or E6A31_RS09585 [WP_002289404.1]

128. Glycerophosphodiester phosphodiesterase (Glycerophosphoglycerol), EC 3.1.4.46
   Glycerophosphoglycerol + H2O => Glycerol 3-phosphate + Glycerol + H+  (cytosol)
   Genes: HMPREF1361_RS07510 or HMPREF1361_RS10995 or WP_002330643.1

129. anteisopentadecanoyl-Diacylglycerol kinase, EC 2.7.1.107
   1,2-Dianteisopentadecanoyl-sn-glycerol + ATP => ADP + H+ + 1,2-dianteisopentadecanoyl-sn-glycerol 3-phosphate (12-methyl-tetradecanoyl, anteiso-C15)  (cytosol)
   Genes: HMPREF1361_RS00575 or WP_002294549.1 or E6A31_RS04595 [WP_002295336.1] or E6A31_RS07520 [WP_002288471.1] or E6A31_RS02605 [WP_002288550.1] or E6A31_RS07250 [WP_002288343.1]

130. isohexadecanoyl-Diacylglycerol kinase, EC 2.7.1.107
   1,2-Diisohexadecanoyl-sn-glycerol + ATP => ADP + H+ + 1,2-diisohexadecanoyl-sn-glycerol 3-phosphate (14-methyl-pentadecanoyl, iso-C16)  (cytosol)
   Genes: E6A31_RS02605 [WP_002288550.1] or E6A31_RS07250 [WP_002288343.1] or HMPREF1361_RS00575 or WP_002294549.1 or E6A31_RS07520 [WP_002288471.1] or E6A31_RS04595 [WP_002295336.1]

131. isopentadecanoyl-Diacylglycerol kinase, EC 2.7.1.107
   1,2-Diisopentadecanoyl-sn-glycerol + ATP => ADP + H+ + 1,2-diisopentadecanoyl-sn-glycerol 3-phosphate (13-methyl-tetradecanoyl, iso-C15)  (cytosol)
   Genes: HMPREF1361_RS00575 or E6A31_RS04595 [WP_002295336.1] or E6A31_RS07520 [WP_002288471.1] or WP_002294549.1 or E6A31_RS02605 [WP_002288550.1] or E6A31_RS07250 [WP_002288343.1]

132. isotetradecanoyl-Diacylglycerol kinase, EC 2.7.1.107
   1,2-Diisotetradecanoyl-sn-glycerol + ATP => ADP + H+ + 1,2-diisotetradecanoyl-sn-glycerol 3-phosphate (12-methyl-tridecanoyl, iso-C14)  (cytosol)
   Genes: HMPREF1361_RS00575 or WP_002294549.1 or E6A31_RS04595 [WP_002295336.1] or E6A31_RS07520 [WP_002288471.1] or E6A31_RS02605 [WP_002288550.1] or E6A31_RS07250 [WP_002288343.1]

133. Lysolecithin 2,3-acylmutase
   2-Acyl-Sn-Glycero-3-Phosphocholine <=> lysophosphatidylcholine  (cytosol)
   Genes: glmM [WP_002287824.1] or HMPREF1361_RS08850

134. CTP:N-methylethanolamine-phosphate cytidylyltransferase
   N-methylethanolaminium phosphate(1-) + CTP + H+ <=> CDP-N-methylethanolamine + Diphosphate  (cytosol)
   Genes: WP_002312566.1 or WP_002297058.1 or HMPREF1361_RS00285

135. Phosphoethanolamine Cytidyltransferase, EC 2.7.7.14
   CTP + O-phosphonatoethanaminium(1-) + H+ => CDP-ethanolamine(1-) + Diphosphate  (cytosol)
   Genes: HMPREF1361_RS05630

136. Alkyl Acylglycerol Phosphoethanolamine Transferase
   1-alkyl 2-acylglycerol + CDP-ethanolamine(1-) + H+ => 1-alkyl 2-acylglycerol 3-phosphoethanolamine + CMP + H2O  (cytosol)
   Genes: HMPREF1361_RS07020 or WP_002354566.1